One subsystem of EMBL GEMs Comamonas testosteroni TK102, a genome-scale metabolic model of Comamonas testosteroni TK102: 7 reactions and 6 genes.
The model file names no subsystems; reactions are grouped by the subsystem or pathway that their identifiers have in BiGG, VMH, KEGG or MetaCyc, so a group may be only a fragment of its pathway.

reaction | equation | compartment | EC | gene rule | PMID
Benzoate CoA ligase | ATP + CoA + 4 H+ + Benzoate → AMP + Diphosphate + Benzoyl-CoA | cytosol | 6.2.1.25 | WP_003059853.1 | -
Benzoylsuccinyl-CoA thiolase | CoA + 4 H+ + O-Succinylbenzoyl-CoA ⇌ Succinyl-CoA + Benzoyl-CoA | cytosol | - | - | -
Succinyl:benzoate CoA transferase | 4 H+ + Succinyl-CoA + Benzoate ⇌ Succinate + Benzoyl-CoA | cytosol | - | WP_043370541.1 | -
Succinyl:4-hydroxybenzoate CoA transferase | 4-Hydroxybenzoate + Succinyl-CoA ⇌ Succinate + 4 hydroxybenoyl CoA | cytosol | - | WP_043370541.1 | -
4-hydroxybenzoylCoA reducatse | 6 H+ + 4 hydroxybenoyl CoA + Ferredoxin (reduced form 4:2) → H2O + Benzoyl-CoA + Ferredoxin (oxidized form 4:2) | cytosol | - | WP_003056048.1 and WP_043372243.1 and WP_043372244.1 | -
VNDH 2 | H2O + NAD+ + 4-Hydroxybenzaldehyde → 4-Hydroxybenzoate + 2 H+ + NADH | cytosol | 1.2.1.64 | WP_043376153.1 | -
4-hydroxybenzoate--coenzyme A ligase | 4-Hydroxybenzoate + ATP + CoA → AMP + Diphosphate + 4 hydroxybenoyl CoA | cytosol | 6.2.1.27 | WP_003059853.1 | -

Subsystem: Aromatic Compound degradation